Taurine and hypotaurine metabolism in Liquorilactobacillus ghanensis DSM 18630
Subsystem of Lactobacillus ghanensis DSM 18630 (Tjmoutinho/Lactobacillus), a genome-scale metabolic model of Liquorilactobacillus ghanensis DSM 18630. It holds 3 reactions and 7 genes.
The model file names no subsystems; reactions are grouped by the subsystem or pathway that their identifiers have in BiGG, VMH, KEGG or MetaCyc, so a group may be only a fragment of its pathway.

1. ATP:acetate phosphotransferase, EC 2.7.2.1, 2.7.2.15
   ATP + Acetate ⇌ ADP + Acetylphosphate  (cytosol)
   Genes: 1423750_._3_._peg_._1216 or 1423750_._3_._peg_._1910 or 1423750_._3_._peg_._2126 or 1423750_._3_._peg_._2392 or 1423750_._3_._peg_._260

2. acetyl-CoA:phosphate acetyltransferase, EC 2.3.1.8
   Phosphate + Acetyl-CoA ⇌ CoA + Acetylphosphate  (cytosol)
   Genes: 1423750_._3_._peg_._697

3. L-arginine:taurine amidinotransferase, EC 2.1.4.1
   L-Arginine + Taurine ⇌ Ornithine + Taurocyamine  (cytosol)
   Genes: 1423750_._3_._peg_._1436

Genes: 1423750_._3_._peg_._1216, 1423750_._3_._peg_._1910, 1423750_._3_._peg_._2126, 1423750_._3_._peg_._2392, 1423750_._3_._peg_._260, 1423750_._3_._peg_._1436, 1423750_._3_._peg_._697